# Cardiolipin Biosynthesis CL(14:1(11Z)/15:1(11Z)/18:0/25:1(9Z)) (SMP0009005, PW009863)

Organism: Saccharomyces cerevisiae
Category: Metabolite Pathway / Metabolic

## Summary
The biosynthesis of cardiolipin (CL) begins in the endoplasmic reticulum. Glycerone phosphate interacts with an NADPH resulting in the release of NADP and glycerol 3-phosphate. Glycerol 3-phosphate reacts with glycerol-3-phosphate O-acyltransferase resulting in the release of 1-acyl-sn-glycerol 3-phosphate (lysophosphatidic acid or LysoPA). The resulting compound reacts with an acyl-CoA via lysophosphatidate acyltransferase, resulting in the release of a phosphatidic acid (PA or 1,2-diacyl-sn-glycerol 3-phosphate). Phosphatidic acid is transported to the mitochondrial outer membrane. Once in, it gets transported into the mitochondrial inner membrane. The phosphatidic acid reacts with cytidine triphosphate through a phosphatidate cytidyltransferase resulting in the release of a CDP-diacylglycerol (CDP-DG). The resulting compound reacts with a glycerol 3-phosphate through a CDP-diacylglycerol-glycerol-3-phosphate 3-phosphatidyltransferase resulting in the release of cytidine monophosphate and phosphatidylglycerophosphate (PGP). PGP reacts with phosphatidylglycerophosphatase GEP4 resulting in the release of phosphatidylglycerol (PG). PG reacts with a CDP-DG through a cardiolipin synthase resulting in the release of CL and cytidine monophosphate. Cardiolipin remodelling begins with the removal of an acyl chain to form 1-monolysocardiolipin (1-MLCL) via the lipase Cld1p. This is followed by the enzyme Taz1p transferring an acyl chain from a phospholipid (e.g. phosphatidylcholine) to reform cardiolipin.

## Reactions
1. Hydrogen Ion + Glycerone phosphate + NADPH => NADP + Glycerol 3-phosphate
2. (2E)-Hexadecenoyl-CoA + Glycerol 3-phosphate => Coenzyme A + 1-palmitoylglycerol 3-phosphate; catalyst: Glycerol-3-phosphate O-acyltransferase (GPT2, SCT1)
3. Palmityl-CoA + 1-palmitoylglycerol 3-phosphate => Coenzyme A + PA(14:1(11Z)/15:1(11Z)); catalyst: oleoyl-CoA: lysophosphatidate acyltransferase (LOA1, ALE1, TGL4, SLC1, TGL5)
4. Transport: PA(14:1(11Z)/15:1(11Z)) [Mitochondrial Outer Membrane] => PA(14:1(11Z)/15:1(11Z)) [Inner Membrane]; transporter: Ups1/Mdm35p heterodimer (UPS1, MDM35)
5. Transport: PA(14:1(11Z)/15:1(11Z)) [Endoplasmic Reticulum] => PA(14:1(11Z)/15:1(11Z)) [Mitochondrial Outer Membrane]; transporter: ERMES COMPLEX (MMM1, MDM12, MDM10, MDM34)
6. PA(14:1(11Z)/15:1(11Z)) + Cytidine triphosphate + Hydrogen Ion => CDP-DG(14:1(11Z)/15:1(11Z)) + Pyrophosphate; catalyst: Phosphatidate cytidylyltransferase (CDS1, TAM41); EC 2.7.7.41
7. CDP-DG(14:1(11Z)/15:1(11Z)) + Glycerol 3-phosphate => Cytidine monophosphate + PGP(16:0/16:0) + Hydrogen Ion; catalyst: CDP-diacylglycerol--glycerol-3-phosphate 3-phosphatidyltransferase (PGS1); EC 2.7.8.5
8. Water + PGP(16:0/16:0) => PG(16:0/16:0) + Phosphate; catalyst: Phosphatidylglycerophosphatase GEP4, mitochondrial (GEP4); EC 3.1.3.27
9. PG(16:0/16:0) + CDP-DG(18:0/25:1(9Z)) => Cytidine monophosphate + CL(14:1(11Z)/15:1(11Z)/18:0/25:1(9Z)) + Hydrogen Ion; catalyst: Cardiolipin synthase (CMP-forming) (CRD1); EC 2.7.8.41
10. CL(14:1(11Z)/15:1(11Z)/18:0/25:1(9Z)) => CL(14:1(11Z)/15:1(11Z)/18:0/25:1(9Z)) (the change is not specified)
11. CL(14:1(11Z)/15:1(11Z)/18:0/25:1(9Z)) => 1-MLCL(0:0/16:0/16:0/16:0); catalyst: lipase Cldp1 (CENPK1137D_3078)
12. 1-MLCL(0:0/16:0/16:0/16:0) => 2-MLCL(16:0/16:0/16:0/0:0)
13. 2-MLCL(16:0/16:0/16:0/0:0) => 2-MLCL(16:0/16:0/16:0/0:0) (the change is not specified)
14. 2-MLCL(16:0/16:0/16:0/0:0) => CL(14:1(11Z)/15:1(11Z)/18:0/25:1(9Z)); catalyst: transacylase Taz1p (CENPK1137D_1833)

## Proteins
Glycerol-3-phosphate O-acyltransferase 2 (GPT2, P36148); Glycerol-3-phosphate O-acyltransferase 1 (SCT1, P32784); acyl-CoA:lyso-phospholipid acyltransferase (ALE1, Q08548); Probable 1-acyl-sn-glycerol-3-phosphate acyltransferase (SLC1, P33333); Lipase 4 (TGL4, P36165); Lysophosphatidic acid:oleoyl-CoA acyltransferase 1 (LOA1, Q06508); Lipase 5 (TGL5, Q12043); CDP-diacylglycerol--glycerol-3-phosphate 3-phosphatidyltransferase (PGS1, P25578); Phosphatidate cytidylyltransferase, mitochondrial (TAM41, P53230); Phosphatidylglycerophosphatase GEP4, mitochondrial (GEP4, P38812); Protein UPS1, mitochondrial (UPS1, Q05776); Mitochondrial distribution and morphology protein 34 (MDM34, P53083); Phosphatidate cytidylyltransferase (CDS1, P38221); Mitochondrial distribution and morphology protein 35 (MDM35, O60200); Maintenance of mitochondrial morphology protein 1 (MMM1, P41800); Mitochondrial distribution and morphology protein 10 (MDM10, P18409); Mitochondrial distribution and morphology protein 12 (MDM12, Q92328); Cardiolipin synthase (CMP-forming) (CRD1, Q07560); lipase Cldp1 (CENPK1137D_3078, N1P9W4); transacylase Taz1p (CENPK1137D_1833, N1NWI7)

## Metabolites
(2E)-Hexadecenoyl-CoA; 1-MLCL(0:0/16:0/16:0/16:0); 1-palmitoylglycerol 3-phosphate; 2-MLCL(16:0/16:0/16:0/0:0); CDP-DG(14:1(11Z)/15:1(11Z)); CDP-DG(18:0/25:1(9Z)); CL(14:1(11Z)/15:1(11Z)/18:0/25:1(9Z)); Coenzyme A; Cytidine monophosphate; Cytidine triphosphate; Glycerol 3-phosphate; Glycerone phosphate; Hydrogen Ion; NADP; NADPH; PA(14:1(11Z)/15:1(11Z)); PG(16:0/16:0); PGP(16:0/16:0); Palmityl-CoA; Phosphate; Pyrophosphate; Water

## References
PMID 8196651, PMID 7961476, PMID 15210723, PMID 7476212, PMID 8789261, PMID 9169874, PMID 11544256, PMID 8196765, PMID 24374639, PMID 7608137, PMID 1332308, PMID 8972579, PMID 8203164